One subsystem of Achromobacter xylosoxidans GCA_001275865.1 (cristalzucsd/Achromobacter_xylosoxidans), a genome-scale metabolic model of Achromobacter xylosoxidans: 17 reactions and 18 genes.
The model file names no subsystems; reactions are grouped by the subsystem or pathway that their identifiers have in BiGG, VMH, KEGG or MetaCyc, so a group may be only a fragment of its pathway.

1. Allantoinase, EC 3.5.2.5
   H2O + Allantoin => H+ + Allantoate  (cytoplasm)
   Genes: G_KOQ47893__46__1
   Rhea 30822, 30821; MetaNetX MNXR95769

2. Allantoate amidinohydrolase
   2 H+ + H2O + Allantoate => Ammonium + S-ureidoglycine + CO2  (cytoplasm)
   Genes: G_KOQ37355__46__1

3. Ureidoglycine aminohydrolase
   H2O + S-ureidoglycine => Ammonium + (-)-Ureidoglycolate  (cytoplasm)

4. Ureidoglycolate hydrolase, EC 3.5.3.19, 3.5.1.116
   2 H+ + H2O + (-)-Ureidoglycolate => Glyoxylate + 2 Ammonium + CO2  (cytoplasm)
   Rhea 19811, 19810; KEGG R00469; MetaNetX MNXR105091

5. Nitric oxide dioxygenase, EC 1.14.12.17
   2 O2 + 2 Nitric oxide + NADPH => H+ + NADP+ + 2 Nitrate  (cytoplasm)
   Genes: G_KOQ40636__46__1
   Rhea 19465, 19467; KEGG R05725; MetaNetX MNXR101997

6. Nitrate reductase (NADH), EC 1.7.1.2
   H+ + NADH + Nitrate <=> NAD+ + H2O + Nitrite  (cytoplasm)
   Genes: G_KOQ43021__46__1 and G_KOQ43021__46__1
   Rhea 17913.0; KEGG R00794; MetaNetX MNXR101964

7. Nitrate reductase (NADH), EC 1.7.1.4
   5 H+ + 3 NADPH + Nitrite <=> Ammonium + 3 NADP+ + 2 H2O  (cytoplasm)
   Genes: G_KOQ42433__46__1 and G_KOQ42432__46__1

8. Nitric oxide dioxygenase, EC 1.14.12.17
   2 O2 + 2 Nitric oxide + NADH => H+ + NAD+ + 2 Nitrate  (cytoplasm)
   Genes: G_KOQ40636__46__1
   Rhea 19472, 19469; KEGG R05724; MetaNetX MNXR101996

9. Phenethylamine oxidase, EC 1.4.3.4, 1.4.3.22, 1.4.3.21, 1.4.3.6
   Phenethylamine + H2O + O2 => Ammonium + Phenylacetaldehyde + Hydrogen peroxide  (periplasm)
   Rhea 25268, 25267; KEGG R02613; MetaNetX MNXR102461

10. Urea carboxylase, EC 6.3.4.6
   Urea + ATP + Bicarbonate <=> H+ + ADP + Phosphate + Allophanate  (cytoplasm)
   Genes: G_KOQ51826__46__1

11. Allophanate hydrolase, EC 3.5.1.54
   3 H+ + H2O + Allophanate <=> 2 Ammonium + 2 CO2  (cytoplasm)
   Genes: ((G_KOQ49770__46__1 or G_KOQ51019__46__1) and (G_KOQ51018__46__1 or G_KOQ49771__46__1)) or G_KOQ51827__46__1

12. Nitrate reductase (Ubiquinol-8)
   H2O [periplasm] + Nitrite [periplasm] + Ubiquinone-8 [cytoplasm] <=> Ubiquinol-8 [cytoplasm] + Nitrate [periplasm]
   Rhea 29126, 29125; MetaNetX MNXR101987

13. Oxamate transcarbamoylase, EC 2.1.3.5
   Phosphate + Oxalureate => Oxamate + Carbamoyl phosphate  (cytoplasm)
   Genes: G_KOQ50549__46__1
   Rhea 22986, 22985; KEGG R02937; MetaNetX MNXR102236

14. Carbamate kinase, EC 2.7.2.2
   Ammonium + ATP + CO2 <=> 2 H+ + ADP + Carbamoyl phosphate  (cytoplasm)
   Genes: G_KOQ49363__46__1
   Rhea 10154, 10152; KEGG R00150; MetaNetX MNXR96482

15. NADH:flavorubredoxin oxidoreductase, EC 1.7.1.14
   H+ + 2 Nitric oxide + NADH => NAD+ + Nitrous oxide + H2O  (cytoplasm)
   Genes: G_KOQ36025__46__1 and G_KOQ49073__46__1
   Rhea 29610, 29609; KEGG R02492; MetaNetX MNXR101954

16. Cyanate aminohydrolase, EC 4.2.1.104
   3 H+ + Cyanate + Bicarbonate => Ammonium + 2 CO2  (cytoplasm)
   Genes: G_KOQ48883__46__1
   Rhea 11123, 11122; KEGG R10079; MetaNetX MNXR138188

17. Formamidase, EC 3.5.1.49
   H2O + Formamide => Ammonium + Formate  (cytoplasm)
   Genes: G_KOQ40685__46__1

Genes: G_KOQ47893__46__1, G_KOQ40636__46__1, G_KOQ51826__46__1, G_KOQ49770__46__1, G_KOQ51019__46__1, G_KOQ51018__46__1, G_KOQ49771__46__1, G_KOQ51827__46__1, G_KOQ37355__46__1, G_KOQ50549__46__1, G_KOQ42433__46__1, G_KOQ42432__46__1, G_KOQ49363__46__1, G_KOQ36025__46__1, G_KOQ49073__46__1, G_KOQ48883__46__1, G_KOQ40685__46__1, G_KOQ43021__46__1

Subsystem: Nitrogen metabolism